One subsystem of SRR9275057.asm1 (Gibbons-Lab/2021_microbiome_course_data), a genome-scale metabolic model of an organism or community that the file does not name: 6 reactions and 4 genes.
The model file names no subsystems; reactions are grouped by the subsystem or pathway that their identifiers have in BiGG, VMH, KEGG or MetaCyc, so a group may be only a fragment of its pathway.

1. Deamino-NAD+ nucleotidohydrolase, EC 3.6.1.22, 3.6.1.9
   Deamino-NAD+ + H2O => AMP + 2 H+ + Nicotinate D-ribonucleotide  (cytosol)
   Genes: k141_35_135

2. 5'-nucleotidase, EC 3.1.3.-, 3.1.3.5
   H2O + Nicotinate D-ribonucleotide => Nicotinate D-ribonucleoside + Phosphate  (cytosol)
   Genes: k141_135_66

3. Nicotinate-mononucleotide adenylyltransferase, EC 6.3.5.1
   ATP + Deamino-NAD+ + L-Glutamine + H2O => AMP + L-Glutamate + H+ + NAD+ + Diphosphate  (cytosol)
   Genes: k141_132_63

4. Nicotinamide ribonucleotide phosphohydrolase, EC 3.1.3.-, 3.1.3.5
   H2O + NMN => Phosphate + N Ribosylnicotinamide  (cytosol)
   Genes: k141_135_66

5. Purine nucleoside phosphorylase, EC 2.4.2.1
   Phosphate + N Ribosylnicotinamide <=> H+ + Nicotinamide + Alpha-D-Ribose 1-phosphate  (cytosol)
   Genes: k141_16_6

6. Nucleotide phosphatase, EC 2.4.2.1
   H+ + Nicotinate + Alpha-D-Ribose 1-phosphate => Nicotinate D-ribonucleoside + Phosphate  (cytosol)
   Genes: k141_16_6

Genes: k141_35_135, k141_132_63, k141_135_66, k141_16_6

Subsystem: NAD Metabolism